Pathway: Biosynthesis of cofactors - Ferribacterium limneticum (part 2 of 2)
KEGG pathway fle01240
Organism: Ferribacterium limneticum (Prokaryotes > Bacteria > Betaproteobacteria > Ferribacterium)
The steps and any description are KEGG's general ones. This genome's genes are matched to them by orthology.

[Molybdenum cofactor biosynthesis, GTP => molybdenum cofactor (module M00880, complete in this genome)]
Step 5: Adenylated molybdopterin => Molybdoenzyme molybdenum cofactor. Adenylated molybdopterin + Molybdate <=> Molybdoenzyme molybdenum cofactor + AMP + H2O (R09735, EC 2.10.1.1). Catalysed by molybdopterin molybdotransferase: KI610_12505.

[Adenine ribonucleotide biosynthesis, IMP => ADP,ATP (module M00049, complete in this genome)]
Step 1: IMP => N6-(1,2-Dicarboxyethyl)-AMP. GTP + IMP + L-Aspartate <=> GDP + Orthophosphate + N6-(1,2-Dicarboxyethyl)-AMP (R01135, EC 6.3.4.4). Catalysed by adenylosuccinate synthase: KI610_08240.
Step 2: N6-(1,2-Dicarboxyethyl)-AMP => AMP. N6-(1,2-Dicarboxyethyl)-AMP <=> Fumarate + AMP (R01083, EC 4.3.2.2). Catalysed by adenylosuccinate lyase: purB (KI610_06575).
Step 3: AMP => ADP. ATP + AMP <=> 2 ADP (R00127, EC 2.7.4.3). Catalysed by adenylate kinase: adk (KI610_06935).
Step 4: ADP => ATP. ATP + NDP <=> ADP + Nucleoside triphosphate (R00331, EC 2.7.4.6). Catalysed by nucleoside-diphosphate kinase: ndk.

[Lipoic acid biosynthesis, plants and bacteria, octanoyl-ACP => dihydrolipoyl-E2/H (module M00881, complete in this genome)]
Step 1: Octanoyl-[acp] => [Lipoyl-carrier protein E2]-N6-octanoyl-L-lysine. Octanoyl-[acp] + Lipoyl-carrier protein E2 <=> [Lipoyl-carrier protein E2]-N6-octanoyl-L-lysine + Acyl-carrier protein (R12427, EC 2.3.1.181). Catalysed by lipoyl(octanoyl) transferase: lipB (KI610_01565).
Step 2: [Lipoyl-carrier protein E2]-N6-octanoyl-L-lysine => Enzyme N6-(dihydrolipoyl)lysine. [Lipoyl-carrier protein E2]-N6-octanoyl-L-lysine + [Fe-S] cluster scaffold protein carrying a [4Fe-4S]2+ cluster + 2 S-Adenosyl-L-methionine + 2 Reduced [2Fe-2S] ferredoxin + 8 H+ <=> Enzyme N6-(dihydrolipoyl)lysine + [Fe-S] cluster scaffold protein + 2 Hydrogen sulfide + 4 Fe2+ + 2 L-Methionine + 2 5'-Deoxyadenosine + 2 Oxidized [2Fe-2S] ferredoxin (R12423, EC 2.8.1.8). Catalysed by lipoyl synthase: lipA (KI610_01560).
Step 3: From the substrate of step 1: Octanoyl-[acp] => [Glycine cleavage system H]-N6-octanoyl-L-lysine. Octanoyl-[acp] + Glycine cleavage system H <=> [Glycine cleavage system H]-N6-octanoyl-L-lysine + Acyl-carrier protein (R12428, EC 2.3.1.181). Catalysed by lipoyl(octanoyl) transferase: lipB.
Step 4: [Glycine cleavage system H]-N6-octanoyl-L-lysine => Dihydrolipoylprotein. [Glycine cleavage system H]-N6-octanoyl-L-lysine + [Fe-S] cluster scaffold protein carrying a [4Fe-4S]2+ cluster + 2 S-Adenosyl-L-methionine + 2 Reduced [2Fe-2S] ferredoxin + 8 H+ <=> Dihydrolipoylprotein + [Fe-S] cluster scaffold protein + 2 Hydrogen sulfide + 4 Fe2+ + 2 L-Methionine + 2 5'-Deoxyadenosine + 2 Oxidized [2Fe-2S] ferredoxin (R12424, EC 2.8.1.8). Catalysed by lipoyl synthase: lipA.

[Glutathione biosynthesis, glutamate => glutathione (module M00118, complete in this genome)]
Step 1: L-Glutamate => gamma-L-Glutamyl-L-cysteine. ATP + L-Glutamate + L-Cysteine <=> ADP + Orthophosphate + gamma-L-Glutamyl-L-cysteine (R00894, EC 6.3.2.2). Catalysed by glutamate---cysteine ligase: gshA (KI610_00055).
Step 2: gamma-L-Glutamyl-L-cysteine => Glutathione. ATP + gamma-L-Glutamyl-L-cysteine + Glycine <=> ADP + Orthophosphate + Glutathione (R00497, EC 6.3.2.3). Catalysed by glutathione synthase: gshB (KI610_00050).

[Riboflavin biosynthesis, plants and bacteria, GTP => riboflavin/FMN/FAD (module M00125, partly present)]
Step 1: GTP => 2,5-Diamino-6-(5-phospho-D-ribosylamino)pyrimidin-4(3H)-one. GTP + 4 H2O <=> Formate + 2,5-Diamino-6-(5-phospho-D-ribosylamino)pyrimidin-4(3H)-one + 2 Orthophosphate (R00425, EC 3.5.4.25). Catalysed by 3,4-dihydroxy 2-butanone 4-phosphate synthase / GTP cyclohydrolase II: ribB (KI610_17765).
Step 2: 2,5-Diamino-6-(5-phospho-D-ribosylamino)pyrimidin-4(3H)-one => 5-Amino-6-(5'-phosphoribosylamino)uracil. 2,5-Diamino-6-(5-phospho-D-ribosylamino)pyrimidin-4(3H)-one + H2O <=> 5-Amino-6-(5'-phosphoribosylamino)uracil + Ammonia (R03459, EC 3.5.4.26). Catalysed by diaminohydroxyphosphoribosylaminopyrimidine deaminase / 5-amino-6-(5-phosphoribosylamino)uracil reductase: ribD (KI610_16720).
Step 3: 5-Amino-6-(5'-phosphoribosylamino)uracil => 5-Amino-6-(5'-phospho-D-ribitylamino)uracil. 5-Amino-6-(5'-phospho-D-ribitylamino)uracil + NADP+ <=> 5-Amino-6-(5'-phosphoribosylamino)uracil + NADPH + H+ (R03458, EC 1.1.1.193). Catalysed by diaminohydroxyphosphoribosylaminopyrimidine deaminase / 5-amino-6-(5-phosphoribosylamino)uracil reductase: ribD.
Step 4: 5-Amino-6-(5'-phospho-D-ribitylamino)uracil => 5-Amino-6-(1-D-ribitylamino)uracil. Reaction R07280. No gene is listed for this step.
Step 5: New starting compound: D-Ribulose 5-phosphate => L-3,4-Dihydroxybutan-2-one 4-phosphate. D-Ribulose 5-phosphate <=> L-3,4-Dihydroxybutan-2-one 4-phosphate + Formate (R07281, EC 4.1.99.12). Catalysed by 3,4-dihydroxy 2-butanone 4-phosphate synthase / GTP cyclohydrolase II: ribB.
Step 6: 5-Amino-6-(1-D-ribitylamino)uracil + L-3,4-Dihydroxybutan-2-one 4-phosphate => 6,7-Dimethyl-8-(D-ribityl)lumazine. 5-Amino-6-(1-D-ribitylamino)uracil + L-3,4-Dihydroxybutan-2-one 4-phosphate <=> 6,7-Dimethyl-8-(D-ribityl)lumazine + 2 H2O + Orthophosphate (R04457, EC 2.5.1.78). Catalysed by 6,7-dimethyl-8-ribityllumazine synthase: KI610_17770.
Step 7: 6,7-Dimethyl-8-(D-ribityl)lumazine => Riboflavin. 2 6,7-Dimethyl-8-(D-ribityl)lumazine <=> Riboflavin + 5-Amino-6-(1-D-ribitylamino)uracil (R00066, EC 2.5.1.9). Catalysed by riboflavin synthase: KI610_19350.
Step 8: Riboflavin => FMN. ATP + Riboflavin <=> ADP + FMN (R00549, EC 2.7.1.26). Catalysed by riboflavin kinase / FMN adenylyltransferase: KI610_07820.
Step 9: FMN => FAD. ATP + FMN <=> Diphosphate + FAD (R00161, EC 2.7.7.2). Catalysed by riboflavin kinase / FMN adenylyltransferase: KI610_07820.

[De novo pyrimidine biosynthesis, glutamine (+ PRPP) => UMP (module M00051, partly present)]
Step 1: L-Glutamine => Carbamoyl phosphate. 2 ATP + L-Glutamine + HCO3- + H2O <=> 2 ADP + Orthophosphate + L-Glutamate + Carbamoyl phosphate (R00575, EC 6.3.5.5). Catalysed by carbamoyl-phosphate synthase large subunit: carB (KI610_04920); carbamoyl-phosphate synthase small subunit: carA (KI610_04915).
Step 2: Carbamoyl phosphate => N-Carbamoyl-L-aspartate. Carbamoyl phosphate + L-Aspartate <=> Orthophosphate + N-Carbamoyl-L-aspartate (R01397, EC 2.1.3.2). Catalysed by aspartate carbamoyltransferase catalytic subunit: KI610_18390.
Step 3: N-Carbamoyl-L-aspartate => (S)-Dihydroorotate. (S)-Dihydroorotate + H2O <=> N-Carbamoyl-L-aspartate (R01993, EC 3.5.2.3). Catalysed by dihydroorotase: pyrC (KI610_17210), KI610_18385.
Step 4: (S)-Dihydroorotate => Orotate. (S)-Dihydroorotate + Fumarate <=> Orotate + Succinate (R01867, EC 1.3.98.1). Catalysed by dihydroorotate dehydrogenase (fumarate): KI610_14895. Alternatively: (S)-Dihydroorotate + Quinone <=> Orotate + Hydroquinone (R01868, EC 1.3.5.2). Catalysed by dihydroorotate dehydrogenase: KI610_16320.
Step 5: Orotate + 5-Phospho-alpha-D-ribose 1-diphosphate => Orotidine 5'-phosphate. Orotidine 5'-phosphate + Diphosphate <=> Orotate + 5-Phospho-alpha-D-ribose 1-diphosphate (R01870, EC 2.4.2.10). Catalysed by orotate phosphoribosyltransferase: pyrE (KI610_00670).
Step 6: Orotidine 5'-phosphate => UMP. Orotidine 5'-phosphate <=> UMP + CO2 (R00965, EC 4.1.1.23). Catalysed by orotidine-5'-phosphate decarboxylase: pyrF (KI610_03300).

[Menaquinone biosynthesis, chorismate (+ polyprenyl-PP) => menaquinol (module M00116, partly present)]
Step 1: Chorismate <=> Isochorismate (R01717, EC 5.4.4.2). Catalysed by menaquinone-specific isochorismate synthase: KI610_14770.
Step 2: Isochorismate => 2-Succinyl-5-enolpyruvyl-6-hydroxy-3-cyclohexene-1-carboxylate. Isochorismate + 2-Oxoglutarate <=> 2-Succinyl-5-enolpyruvyl-6-hydroxy-3-cyclohexene-1-carboxylate + CO2 (R08165, EC 2.2.1.9). Catalysed by 2-succinyl-5-enolpyruvyl-6-hydroxy-3-cyclohexene-1-carboxylate synthase: menD (KI610_11045).
Step 3: 2-Succinyl-5-enolpyruvyl-6-hydroxy-3-cyclohexene-1-carboxylate => (1R,6R)-6-Hydroxy-2-succinylcyclohexa-2,4-diene-1-carboxylate. Reaction R08166. No gene is listed for this step.
Step 4: (1R,6R)-6-Hydroxy-2-succinylcyclohexa-2,4-diene-1-carboxylate => 2-Succinylbenzoate. 2-Succinylbenzoate + H2O <=> (1R,6R)-6-Hydroxy-2-succinylcyclohexa-2,4-diene-1-carboxylate (R04031, EC 4.2.1.113). Catalysed by o-succinylbenzoate synthase: menC (KI610_14420).
Step 5: 2-Succinylbenzoate => 2-Succinylbenzoyl-CoA. ATP + 2-Succinylbenzoate + CoA <=> AMP + Diphosphate + 2-Succinylbenzoyl-CoA (R04030, EC 6.2.1.26). Catalysed by o-succinylbenzoate---CoA ligase: KI610_14765.
Step 6: 2-Succinylbenzoyl-CoA => 1,4-Dihydroxy-2-naphthoyl-CoA. 2-Succinylbenzoyl-CoA <=> 1,4-Dihydroxy-2-naphthoyl-CoA + H2O (R07263, EC 4.1.3.36). Catalysed by naphthoate synthase: menB (KI610_14415).
Step 7: 1,4-Dihydroxy-2-naphthoyl-CoA => 1,4-Dihydroxy-2-naphthoate. Reaction R07262. No gene is listed for this step.
Step 8: 1,4-Dihydroxy-2-naphthoate + all-trans-Polyprenyl diphosphate => Demethylmenaquinol. all-trans-Polyprenyl diphosphate + 1,4-Dihydroxy-2-naphthoate <=> Demethylmenaquinol + Diphosphate + CO2 (R10757, EC 2.5.1.74). Catalysed by 1,4-dihydroxy-2-naphthoate polyprenyltransferase: KI610_17400.
Step 9: Demethylmenaquinol => Menaquinol. Demethylmenaquinol + S-Adenosyl-L-methionine <=> Menaquinol + S-Adenosyl-L-homocysteine (R09736, EC 2.1.1.163). Catalysed by demethylmenaquinone methyltransferase / 2-methoxy-6-polyprenyl-1,4-benzoquinol methylase: ubiE.

[Thiamine biosynthesis, prokaryotes, AIR (+ DXP/tyrosine) => TMP/TPP (module M00127, partly present)]
Step 1: Sulfur-carrier protein => Adenylyl-[sulfur-carrier protein]. Reaction R07459. No gene is listed for this step.
Step 2: Adenylyl-[sulfur-carrier protein] => Thiocarboxy-[sulfur-carrier protein]. Reaction R07461. No gene is listed for this step.
Step 3: New starting compound: L-Tyrosine => Iminoglycine. Reaction R10246. No gene is listed for this step.
Step 4: 1-Deoxy-D-xylulose 5-phosphate + Iminoglycine + Thiocarboxy-[sulfur-carrier protein] => 2-[(2R,5Z)-2-Carboxy-4-methylthiazol-5(2H)-ylidene]ethyl phosphate. 1-Deoxy-D-xylulose 5-phosphate + Iminoglycine + Thiocarboxy-[sulfur-carrier protein] <=> 2-[(2R,5Z)-2-Carboxy-4-methylthiazol-5(2H)-ylidene]ethyl phosphate + Sulfur-carrier protein + 2 H2O (R10247, EC 2.8.1.10). Catalysed by thiazole synthase: KI610_18140.
Step 5: 2-[(2R,5Z)-2-Carboxy-4-methylthiazol-5(2H)-ylidene]ethyl phosphate => 2-(2-Carboxy-4-methylthiazol-5-yl)ethyl phosphate. Reaction R09977. No gene is listed for this step.
Step 6: New starting compound: Aminoimidazole ribotide => 4-Amino-2-methyl-5-(phosphooxymethyl)pyrimidine. Aminoimidazole ribotide + S-Adenosyl-L-methionine <=> 4-Amino-2-methyl-5-(phosphooxymethyl)pyrimidine + 5'-Deoxyadenosine + L-Methionine + Formate + CO (R03472, EC 4.1.99.17). Catalysed by phosphomethylpyrimidine synthase: thiC (KI610_18505).
Step 7: 4-Amino-2-methyl-5-(phosphooxymethyl)pyrimidine => 4-Amino-5-hydroxymethyl-2-methylpyrimidine diphosphate. ATP + 4-Amino-2-methyl-5-(phosphooxymethyl)pyrimidine <=> ADP + 4-Amino-5-hydroxymethyl-2-methylpyrimidine diphosphate (R04509, EC 2.7.4.7). Catalysed by hydroxymethylpyrimidine/phosphomethylpyrimidine kinase: KI610_18440.
Step 8: 4-Amino-5-hydroxymethyl-2-methylpyrimidine diphosphate + 2-(2-Carboxy-4-methylthiazol-5-yl)ethyl phosphate => Thiamin monophosphate. 4-Amino-5-hydroxymethyl-2-methylpyrimidine diphosphate + 2-(2-Carboxy-4-methylthiazol-5-yl)ethyl phosphate <=> Thiamin monophosphate + Diphosphate + CO2 (R10712, EC 2.5.1.3). Catalysed by thiamine-phosphate pyrophosphorylase: KI610_18445.
Step 9: Thiamin monophosphate => Thiamin diphosphate. ATP + Thiamin monophosphate <=> ADP + Thiamin diphosphate (R00617, EC 2.7.4.16). Catalysed by thiamine-monophosphate kinase: thiL (KI610_17780).

[Pyridoxal phosphate biosynthesis, erythrose-4P => pyridoxal-P (module M00124, partly present)]
Step 1: D-Erythrose 4-phosphate <=> 4-Phospho-D-erythronate. D-Erythrose 4-phosphate + NAD+ + H2O <=> 4-Phospho-D-erythronate + NADH + H+ (R01825, EC 1.2.1.72). Catalysed by D-erythrose 4-phosphate dehydrogenase: KI610_02460.
Step 2: 4-Phospho-D-erythronate <=> 2-Oxo-3-hydroxy-4-phosphobutanoate. Reaction R04210. No gene is listed for this step.
Step 3: 2-Oxo-3-hydroxy-4-phosphobutanoate <=> O-Phospho-4-hydroxy-L-threonine. O-Phospho-4-hydroxy-L-threonine + 2-Oxoglutarate <=> 2-Oxo-3-hydroxy-4-phosphobutanoate + L-Glutamate (R05085, EC 2.6.1.52). Catalysed by phosphoserine aminotransferase: serC (KI610_16000).
Step 4: O-Phospho-4-hydroxy-L-threonine => 2-Amino-3-oxo-4-phosphonooxybutyrate. O-Phospho-4-hydroxy-L-threonine + NAD+ <=> 2-Amino-3-oxo-4-phosphonooxybutyrate + NADH + H+ (R05681, EC 1.1.1.262). Catalysed by 4-hydroxythreonine-4-phosphate dehydrogenase: pdxA (KI610_17365).
Step 5: 2-Amino-3-oxo-4-phosphonooxybutyrate => 3-Amino-2-oxopropyl phosphate. 2-Amino-3-oxo-4-phosphonooxybutyrate <=> 3-Amino-2-oxopropyl phosphate + CO2 (R07406, EC 1.1.1.262). Catalysed by 4-hydroxythreonine-4-phosphate dehydrogenase: pdxA.
Step 6: 3-Amino-2-oxopropyl phosphate => Pyridoxine phosphate. 3-Amino-2-oxopropyl phosphate + 1-Deoxy-D-xylulose 5-phosphate <=> Pyridoxine phosphate + Orthophosphate + 2 H2O (R05838, EC 2.6.99.2). Catalysed by pyridoxine 5-phosphate synthase: KI610_11650.
Step 7: Pyridoxine phosphate => Pyridoxal phosphate. Reaction R00278. No gene is listed for this step.

[Pantothenate biosynthesis, valine/L-aspartate => pantothenate (module M00119, partly present)]
Step 1: L-Valine <=> 3-Methyl-2-oxobutanoic acid. L-Valine + 2-Oxoglutarate <=> 3-Methyl-2-oxobutanoic acid + L-Glutamate (R01214, EC 2.6.1.42). Catalysed by branched-chain amino acid aminotransferase: KI610_06545.
Step 2: 3-Methyl-2-oxobutanoic acid => 2-Dehydropantoate. 5,10-Methylenetetrahydrofolate + 3-Methyl-2-oxobutanoic acid + H2O <=> Tetrahydrofolate + 2-Dehydropantoate (R01226, EC 2.1.2.11). Catalysed by 3-methyl-2-oxobutanoate hydroxymethyltransferase: panB (KI610_07055).
Step 3: 2-Dehydropantoate => (R)-Pantoate. Reaction R02472. No gene is listed for this step.
Step 4: New starting compound: L-Aspartate => beta-Alanine. L-Aspartate <=> beta-Alanine + CO2 (R00489, EC 4.1.1.11). Catalysed by aspartate 1-decarboxylase: KI610_07045.
Step 5: (R)-Pantoate + beta-Alanine => Pantothenate. ATP + (R)-Pantoate + beta-Alanine <=> AMP + Diphosphate + Pantothenate (R02473, EC 6.3.2.1). Catalysed by pantoate--beta-alanine ligase: panC (KI610_07050).

[C1-unit interconversion, prokaryotes (module M00140, partly present)]
Step 1: Tetrahydrofolate => 5,10-Methylenetetrahydrofolate. 5,10-Methylenetetrahydrofolate + Glycine + H2O <=> Tetrahydrofolate + L-Serine (R00945, EC 2.1.2.1). Catalysed by glycine hydroxymethyltransferase: KI610_16730.
Step 2: 5,10-Methylenetetrahydrofolate <=> 5,10-Methenyltetrahydrofolate. 5,10-Methylenetetrahydrofolate + NADP+ <=> 5,10-Methenyltetrahydrofolate + NADPH (R01220, EC 1.5.1.5). Catalysed by methylenetetrahydrofolate dehydrogenase (NADP+) / methenyltetrahydrofolate cyclohydrolase: folD (KI610_02185).
Step 3: 5,10-Methenyltetrahydrofolate <=> 10-Formyltetrahydrofolate. 5,10-Methenyltetrahydrofolate + H2O <=> 10-Formyltetrahydrofolate + H+ (R01655, EC 3.5.4.9). Catalysed by methylenetetrahydrofolate dehydrogenase (NADP+) / methenyltetrahydrofolate cyclohydrolase: folD.
Step 4: 10-Formyltetrahydrofolate => Tetrahydrofolate. Reaction R00943. No gene is listed for this step.

[Further reactions]
Sirohydrochlorin => Cobalt-sirohydrochlorin. Sirohydrochlorin + Cobalt ion <=> Cobalt-sirohydrochlorin + 2 H+ (R05807, EC 4.99.1.3). Catalysed by sirohydrochlorin cobaltochelatase: KI610_04365.
Cobyrinate => Cob(II)yrinate a,c diamide. Cobyrinate + 2 L-Glutamine + 2 ATP + 2 H2O <=> Cob(II)yrinate a,c diamide + 2 L-Glutamate + 2 ADP + 2 Orthophosphate (R05815, EC 6.3.5.11). Catalysed by cobyrinic acid a,c-diamide synthase: KI610_19065.
Hydrogenobyrinate => Hydrogenobyrinate a,c diamide. Hydrogenobyrinate + 2 L-Glutamine + 2 ATP + 2 H2O <=> Hydrogenobyrinate a,c diamide + 2 Orthophosphate + 2 L-Glutamate + 2 ADP (R05224, EC 6.3.5.9). Catalysed by cobyrinic acid a,c-diamide synthase: KI610_19065.
Coproporphyrin III => Fe-coproporphyrin III. Fe-coproporphyrin III + 2 H+ <=> Coproporphyrin III + Fe2+ (R11329, EC 4.99.1.9). Catalysed by protoporphyrin/coproporphyrin ferrochelatase: hemH.
D-Mannose 1-phosphate => GDP-mannose. GTP + D-Mannose 1-phosphate <=> Diphosphate + GDP-mannose (R00885, EC 2.7.7.13). Catalysed by mannose-1-phosphate guanylyltransferase: KI610_10445.
D-Glucose 1-phosphate => UDP-glucose. UTP + D-Glucose 1-phosphate <=> Diphosphate + UDP-glucose (R00289, EC 2.7.7.9). Catalysed by UTP--glucose-1-phosphate uridylyltransferase: galU (KI610_12700).
UDP-glucose => UDP-glucuronate. UDP-glucose + H2O + 2 NAD+ <=> UDP-glucuronate + 2 NADH + 2 H+ (R00286, EC 1.1.1.22). Catalysed by UDPglucose 6-dehydrogenase: KI610_15865.
L-Gulonate => L-Gulono-1,4-lactone. L-Gulono-1,4-lactone + H2O <=> L-Gulonate (R02933, EC 3.1.1.17). Catalysed by gluconolactonase: KI610_05875.
(2R)-O-Phospho-3-sulfolactate => (2R)-3-Sulfolactate. (2R)-O-Phospho-3-sulfolactate + H2O <=> (2R)-3-Sulfolactate + Orthophosphate (R05789, EC 3.1.3.71). Catalysed by 2-phosphosulfolactate phosphatase: KI610_05110.
8-Amino-7-(carboxyamino)nonanoate => Dethiobiotin. 8-Amino-7-(carboxyamino)nonanoate + ATP <=> Dethiobiotin + ADP + Orthophosphate (R12934, EC 6.3.3.3). Catalysed by dethiobiotin synthetase: bioD.
Siroheme => 12,18-Didecarboxysiroheme. Siroheme <=> 12,18-Didecarboxysiroheme + 2 CO2 (R12000, EC 4.1.1.111). Catalysed by siroheme decarboxylase: KI610_06685, KI610_06690, KI610_06695.
Chorismate => 4-Amino-4-deoxychorismate. Chorismate + L-Glutamine <=> 4-Amino-4-deoxychorismate + L-Glutamate (R01716, EC 2.6.1.85). Catalysed by para-aminobenzoate synthetase / 4-amino-4-deoxychorismate lyase: pabB (KI610_07620).
4-Amino-4-deoxychorismate => 4-Aminobenzoate. 4-Amino-4-deoxychorismate <=> 4-Aminobenzoate + Pyruvate (R05553, EC 4.1.3.38). Catalysed by para-aminobenzoate synthetase / 4-amino-4-deoxychorismate lyase: pabB.
Phylloquinone => Phylloquinol. Phylloquinone + NADH + H+ <=> Phylloquinol + NAD+ (R03816, EC 1.6.5.2). Catalysed by NAD(P)H dehydrogenase (quinone): KI610_08610; NAD(P)H dehydrogenase (quinone): wrbA (KI610_07715), wrbA (KI610_13235); NAD(P)H dehydrogenase (quinone): KI610_16220, KI610_19250.
Heme => Heme O. Heme + H2O + trans,trans-Farnesyl diphosphate <=> Heme O + Diphosphate (R07411, EC 2.5.1.141). Catalysed by heme o synthase: KI610_11100.
Heme O => Heme A. Heme O + H2O + 2 Acceptor <=> Heme A + 2 Reduced acceptor (R07412, EC 1.17.99.9). Catalysed by heme a synthase: KI610_11095.
GTP => 7,8-Dihydroneopterin 3'-triphosphate. GTP + H2O <=> 7,8-Dihydroneopterin 3'-triphosphate + Formate (R00424, EC 3.5.4.16). Catalysed by GTP cyclohydrolase IB: KI610_07750.
7,8-Dihydroneopterin 3'-triphosphate => 6-Pyruvoyltetrahydropterin. 7,8-Dihydroneopterin 3'-triphosphate <=> 6-Pyruvoyltetrahydropterin + Triphosphate (R04286, EC 4.2.3.12). Catalysed by 6-pyruvoyltetrahydropterin/6-carboxytetrahydropterin synthase: queD (KI610_04570).
4-Methyl-5-(2-phosphooxyethyl)thiazole + 4-Amino-5-hydroxymethyl-2-methylpyrimidine diphosphate => Thiamin monophosphate. 4-Amino-5-hydroxymethyl-2-methylpyrimidine diphosphate + 4-Methyl-5-(2-phosphooxyethyl)thiazole <=> Diphosphate + Thiamin monophosphate (R03223, EC 2.5.1.3). Catalysed by thiamine-phosphate pyrophosphorylase: KI610_18445.
Menaquinone => Menaquinol. Menaquinone + H+ + NADH <=> Menaquinol + NAD+ (R02964, EC 1.6.5.2). Catalysed by NAD(P)H dehydrogenase (quinone): KI610_08610; NAD(P)H dehydrogenase (quinone): wrbA; NAD(P)H dehydrogenase (quinone): KI610_16220, KI610_19250.
NAD+ => NADP+. ATP + NAD+ <=> ADP + NADP+ (R00104, EC 2.7.1.23). Catalysed by NAD+ kinase: KI610_04880.
Dihydrofolate <=> Folate. Dihydrofolate + NAD+ <=> Folate + NADH + H+ (R02235, EC 1.5.1.3). Catalysed by dihydrofolate reductase: KI610_09220, KI610_16810.
Folate => Tetrahydrofolate. Tetrahydrofolate + 2 NAD+ <=> Folate + 2 NADH + 2 H+ (R00937, EC 1.5.1.3). Catalysed by dihydrofolate reductase: KI610_09220, KI610_16810.
Tetrahydrofolate <=> THF-L-glutamate. ATP + Tetrahydrofolate + L-Glutamate <=> ADP + Orthophosphate + THF-L-glutamate (R00942, EC 6.3.2.17). Catalysed by dihydrofolate synthase / folylpolyglutamate synthase: folC.
Folate => Tetrahydrofolate. Tetrahydrofolate + 2 NADP+ <=> Folate + 2 NADPH + 2 H+ (R00940, EC 1.5.1.3). Catalysed by dihydrofolate reductase: KI610_09220, KI610_16810.
Dihydrofolate <=> Folate. Dihydrofolate + NADP+ <=> Folate + NADPH + H+ (R02236, EC 1.5.1.3). Catalysed by dihydrofolate reductase: KI610_09220, KI610_16810.
UDP-glucuronate <=> UDP-D-galacturonate (R01385, EC 5.1.3.6). Catalysed by UDP-glucuronate 4-epimerase: KI610_18545.
4-Amino-5-hydroxymethyl-2-methylpyrimidine => 4-Amino-2-methyl-5-(phosphooxymethyl)pyrimidine. ATP + 4-Amino-5-hydroxymethyl-2-methylpyrimidine <=> ADP + 4-Amino-2-methyl-5-(phosphooxymethyl)pyrimidine (R03471, EC 2.7.1.49). Catalysed by hydroxymethylpyrimidine/phosphomethylpyrimidine kinase: KI610_18440.
Enzyme N6-(dihydrolipoyl)lysine <=> Enzyme N6-(lipoyl)lysine. Enzyme N6-(dihydrolipoyl)lysine + NAD+ <=> Enzyme N6-(lipoyl)lysine + NADH + H+ (R07618, EC 1.8.1.4). Catalysed by dihydrolipoyl dehydrogenase: lpdA (KI610_02150), lpdA (KI610_15010).
L-Methionine => S-Adenosyl-L-methionine. Orthophosphate + Diphosphate + S-Adenosyl-L-methionine <=> ATP + L-Methionine + H2O (R00177, EC 2.5.1.6). Catalysed by S-adenosylmethionine synthetase: metK (KI610_01010).
Cob(I)alamin => Cobamide coenzyme. ATP + Cob(I)alamin <=> Triphosphate + Cobamide coenzyme (R01492, EC 2.5.1.17). Catalysed by cob(I)alamin adenosyltransferase: KI610_06425; cob(I)alamin adenosyltransferase: cobO.
L-Cysteine => [Enzyme]-S-sulfanylcysteine. [Enzyme]-cysteine + L-Cysteine <=> [Enzyme]-S-sulfanylcysteine + L-Alanine (R07460, EC 2.8.1.7). Catalysed by cysteine desulfurase: nifS (KI610_09180), KI610_11230, KI610_11235.
Reduced FMN => Dimethylbenzimidazole. Reduced FMN + Oxygen <=> Dimethylbenzimidazole + D-Erythrose 4-phosphate + H2O (R09083, EC 1.13.11.79). Catalysed by 5,6-dimethylbenzimidazole synthase: bluB (KI610_00765).
7,8-Dihydrobiopterin => Tetrahydrobiopterin. Tetrahydrobiopterin + NADP+ <=> 7,8-Dihydrobiopterin + NADPH + H+ (R11765, EC 1.5.1.3). Catalysed by dihydrofolate reductase: KI610_09220, KI610_16810.
THF-polyglutamate <=> THF-polyglutamate. ATP + THF-polyglutamate(n) + L-Glutamate <=> ADP + Orthophosphate + THF-polyglutamate(n+1) (R04241, EC 6.3.2.17). Catalysed by dihydrofolate synthase / folylpolyglutamate synthase: folC.

[Other genes on the map]
KI610_00595: SCP2 sterol-binding domain-containing protein [K24843]

[Modules complete in this genome]
Tetrahydrofolate biosynthesis, GTP => THF (M00126)
Adenine ribonucleotide biosynthesis, IMP => ADP,ATP (M00049)
Pyrimidine ribonucleotide biosynthesis, UMP => UDP/UTP,CDP/CTP (M00052)
NAD biosynthesis, aspartate => quinolinate => NAD (M00115)
Ubiquinone biosynthesis, prokaryotes, chorismate (+ polyprenyl-PP) => ubiquinol (M00117)
Glutathione biosynthesis, glutamate => glutathione (M00118)
Coenzyme A biosynthesis, pantothenate => CoA (M00120)
Heme biosynthesis, plants and bacteria, glutamate => heme (M00121)
Cobalamin biosynthesis, cobyrinate a,c-diamide => cobalamin (M00122)
Biotin biosynthesis, pimeloyl-ACP/CoA => biotin (M00123)
Pimeloyl-ACP biosynthesis, BioC-BioH pathway, malonyl-ACP => pimeloyl-ACP (M00572)
Siroheme biosynthesis, glutamyl-tRNA => siroheme (M00846)
Lipoic acid biosynthesis, plants and bacteria, octanoyl-ACP => dihydrolipoyl-E2/H (M00881)
Molybdenum cofactor biosynthesis, GTP => molybdenum cofactor (M00880)
Ubiquinone biosynthesis, O2-independent, prokaryotes, chorismate (+ polyprenyl-PP) => ubiquinol (M00989)
